One subsystem of KBase model GCF_000012905.2, a genome-scale metabolic model of Cereibacter sphaeroides 2.4.1: 7 reactions and 6 genes.
The model file names no subsystems; reactions are grouped by the subsystem or pathway that their identifiers have in BiGG, VMH, KEGG or MetaCyc, so a group may be only a fragment of its pathway.

reaction | equation | compartment | EC | gene rule | PMID
2-Methyl-3-oxopropanoate:NAD+ oxidoreductase (CoA-propanoylating) | NAD + CoA + 3-Oxo-2-methylpropanoate <-> NADH + CO2 + Propionyl-CoA | cytosol | 1.2.1.27 | RSP_2962 | -
propanoyl-CoA:phosphate propanoyltransferase | Phosphate + Propionyl-CoA <-> CoA + Propionyl phosphate | cytosol | 2.3.1.-, 2.3.1.222, 2.3.1.8 | RSP_4009 and RSP_1255 | -
ATP:propanoate phosphotransferase | ATP + Propionate <-> ADP + Propionyl phosphate | cytosol | 2.7.2.1, 2.7.2.15 | RSP_1254 | -
Propanoate:CoA ligase (ADP-forming) | ATP + CoA + Propionate <-> ADP + Phosphate + Propionyl-CoA | cytosol | 6.2.1.13 | RSP_1592 and RSP_0579 | -
ATP:propanoate adenylyltransferase | PPi + Propionyladenylate -> ATP + Propionate | cytosol | 6.2.1.1, 6.2.1.17 | RSP_1592 and RSP_0579 | -
Propionyladenylate:CoA propionyltransferase | CoA + Propionyladenylate -> AMP + H+ + Propionyl-CoA | cytosol | 6.2.1.1, 6.2.1.17 | RSP_1592 and RSP_0579 | -
(S)-methylmalonyl-CoA carboxy-lyase (propanoyl-CoA-forming) | H+ + D-methylmalonyl-CoA -> CO2 + Propionyl-CoA | cytosol | 4.1.1.41, 4.1.1.94, 7.2.4.3 | - | -

Genes: RSP_2962, RSP_4009, RSP_1255, RSP_1592, RSP_0579, RSP_1254

Subsystem: Propanoate metabolism